# Mycolic acid biosynthesis - Corynebacterium diphtheriae BH8
KEGG pathway cdb00074
Organism: Corynebacterium diphtheriae BH8 (Prokaryotes > Bacteria > Actinomycetota > Corynebacterium)
The steps and any description are KEGG's general ones. This genome's genes are matched to them by orthology.
Class: Metabolism > Lipid metabolism

Mycolic acids are alpha-alkyl, beta-hydroxy long-chain fatty acids, which are essential components of the cell walls of mycobacteria and related bacteria such as Nocardia and Rhodococcus. The structures of mycolic acids are composed of a meromycolic chain and an alpha-branch. Functional groups and carbon chain lengths vary depending on the genus, species and strain levels of bacteria. Corynebacteria also synthesize mycolic acids, called corynomycolic acids, which are shorter and less modified than mycobacterial mycolic acids. In mycobacteria, the biosynthetic pathway starts with de novo synthesis and elongation of fatty acids by FAS I and FAS II, respectively. FAS II products undergo further elongation, desaturation and modification to produce meromycolic acids, while carboxylation of very-long-chain acyl-CoA further elongated by FAS I yields carboxyacyl-CoA (alpha-branch). Mycolic beta-ketoester formed by condensation of the activated meromycolic chain and the carboxylated acyl chain, upon reduction, leads to the mature mycolate, TMM (trehalose monomycolate). Mycolyltransferase (Ag85) then catalyzes the transfer of a mycolate from TMM to the cell wall arabinogalactan and to other TMMs to form mAGP and TDM (trehalose dimycolate), respectively.

## Mycolic acid biosynthesis, meromycolic acid + alpha-carboxyacyl-CoA + trehalose => TMM => TDM/mAGP/GMM (module M00887, complete in this genome)
(1) Very-long-chain acyl-CoA => Very-long-chain alpha-carboxyacyl-CoA. ATP + Very-long-chain acyl-CoA + HCO3- <=> ADP + Orthophosphate + Very-long-chain alpha-carboxyacyl-CoA (R13256, EC 6.4.1.-). Catalysed by acetyl-CoA/propionyl-CoA/long-chain acyl-CoA carboxylase, biotin carboxylase, biotin carboxyl carrier protein: accBC (CDBH8_0607); long-chain acyl-CoA carboxylase carboxyl transferase subunit: pccB2 (CDBH8_2162); propionyl-CoA/long-chain acyl-CoA carboxylase carboxyl transferase subunit: accD1 (CDBH8_0619), pccB1 (CDBH8_0622); acyl-CoA carboxylase epsilon subunit: CDBH8_0618.
(2) New starting compound: Meromycolic acid => Meromycoloyl-[acp Pks13]. ATP + Meromycolic acid + Acyl-carrier protein <=> AMP + Diphosphate + Meromycoloyl-[acp Pks13] (R13274, EC 6.2.1.-). Catalysed by fatty acyl-AMP ligase FadD32: fadD1 (CDBH8_2165).
(3) Meromycoloyl-[acp Pks13] + Very-long-chain alpha-carboxyacyl-CoA + alpha,alpha-Trehalose => Trehalose mycolic-beta-ketoester. Meromycoloyl-[acp] + Very-long-chain alpha-carboxyacyl-CoA + alpha,alpha-Trehalose <=> Trehalose mycolic-beta-ketoester + CoA + CO2 + Acyl-carrier protein (R13275). Catalysed by polyketide synthase 13: pks13 (CDBH8_2164).
(4) Trehalose mycolic-beta-ketoester => Trehalose monomycolate. Trehalose monomycolate + NADP+ <=> Trehalose mycolic-beta-ketoester + NADPH + H+ (R13276). Catalysed by mycolic acid reductase: cmrA (CDBH8_1784).
(5) Trehalose monomycolate => Trehalose dimycolate. 2 Trehalose monomycolate <=> alpha,alpha-Trehalose + Trehalose dimycolate (R13277, EC 2.3.1.122). Catalysed by diacylglycerol O-acyltransferase / trehalose O-mycolyltransferase / mycolyltransferase Ag85: cmtB (CDBH8_2170).
(6) From the product of step 4: Trehalose monomycolate => mAGP. Trehalose monomycolate + AGP <=> alpha,alpha-Trehalose + mAGP (R13278, EC 2.3.1.-). Catalysed by diacylglycerol O-acyltransferase / trehalose O-mycolyltransferase / mycolyltransferase Ag85: cmtB.
(7) From the product of step 4: Trehalose monomycolate + D-Glucose => Glucose monomycolate. Trehalose monomycolate + D-Glucose <=> alpha,alpha-Trehalose + Glucose monomycolate (R13280, EC 2.3.1.-). Catalysed by diacylglycerol O-acyltransferase / trehalose O-mycolyltransferase / mycolyltransferase Ag85: cmtB.

## Further reactions
- Acetyl-CoA => Malonyl-CoA. ATP + Acetyl-CoA + HCO3- <=> ADP + Orthophosphate + Malonyl-CoA (R00742, EC 6.4.1.2). Catalysed by acetyl-CoA/propionyl-CoA/long-chain acyl-CoA carboxylase, biotin carboxylase, biotin carboxyl carrier protein: accBC.
- Malonyl-CoA + Acyl-carrier protein => Malonyl-[acyl-carrier protein]. Malonyl-CoA + Acyl-carrier protein <=> CoA + Malonyl-[acyl-carrier protein] (R01626, EC 2.3.1.-). Catalysed by fatty acid synthase, bacteria type: fas (CDBH8_1814).
- Apo-[acyl-carrier protein] => Acyl-carrier protein. CoA + Apo-[acyl-carrier protein] <=> Adenosine 3',5'-bisphosphate + Acyl-carrier protein (R01625, EC 2.7.8.7). Catalysed by holo-[acyl-carrier protein] synthase: acpS (CDBH8_1813); enterobactin synthetase component D / holo-[acyl-carrier protein] synthase: pptA (CDBH8_1466).

## Other genes on the map
- acpM (CDBH8_1666): acyl carrier protein [K02078]

## Modules complete in this genome
- Mycolic acid biosynthesis, meromycolic acid + alpha-carboxyacyl-CoA + trehalose => TMM => TDM/mAGP/GMM (M00887)
